1750.7 (emmamglass/ProbioticsAndWomensHealth): Glyoxylate and dicarboxylate metabolism
Organism: Arachnia propionica
8 reactions and 20 genes.
The model file names no subsystems; reactions are grouped by the subsystem or pathway that their identifiers have in BiGG, VMH, KEGG or MetaCyc, so a group may be only a fragment of its pathway.
Identifiers like ppc:HMPREF9154_1124 are KEGG genes, often of other species, which seem to stand in for this genome's matching genes.

reaction | equation | compartment | EC | gene rule | PMID
rxn32194_c: Formyltetrahydrofolate Hydrolase | H2O + 10-Formyltetrahydrofolate ⇌ Formate + H+ + Tetrahydrofolate | cytosol | 3.5.1.10 | ppc:HMPREF9154_1124 | -
rxn33328_c: Nad+ Oxidoreductase | NAD + Formate → NADH + CO2 | cytosol | 1.17.1.9, 1.2.1.2 | bpa:BPP1107 or dsf:UWK_01281 | -
rxn19763_c: Aminomethyltransferase | Tetrahydrofolate + NAD + Glycine ⇌ 5-10-Methylenetetrahydrofolate + NADH + CO2 + NH3 | cytosol | 1.4.4.2, 1.8.1.4, 2.1.2.10 | ppc:HMPREF9154_1580 or ppc:HMPREF9154_2102 or rjg:CCGE525_09895 or ppc:HMPREF9154_1902 or ppc:HMPREF9154_0645 or ppc:HMPREF9154_1903 or ppc:HMPREF9154_1901 or npl:FGF80_09340 or mac:MA_1652 | -
rxn30763_c: (3R)-3-Hydroxybutanoyl-CoA hydro-lyase | (R)-3-Hydroxybutanoyl-CoA ⇌ Crotonyl-CoA + H2O | cytosol | 4.2.1.55 | cauf:CSW63_02530 or mxa:MXAN_3019 | -
rxn18964_c: 2-Keto-4-Hydroxyglutaric Aldolase | 4-Hydroxy-2-oxoglutarate ⇌ Glyoxalate + Pyruvate | cytosol | 4.1.3.16, 4.1.3.42 | ppc:HMPREF9154_2534 | -
rxn34231_c: (S)-2-Hydroxy-Acid Oxidase | Glycolate + O2 → H2O2 + Glyoxalate | cytosol | 1.1.3.15 | prl:BCB70_00490 or dms:E8L03_10965 or ndv:NDEV_0683 | -
rxn16825_c: (2S)-ethylmalonyl-CoA epimerase | Ethylmalonyl-CoA ⇌ (2R)-ethylmalonyl-CoA | cytosol | 5.1.99.1 | ppc:HMPREF9154_1431 | -
rxn01015_c: Hydroxypyruvate Aldose-Ketose-Isomerase | Hydroxypyruvate ⇌ Tartronate semialdehyde | cytosol | 5.3.1.22 | ppc:HMPREF9154_0170 | -